A KEGG organism pathway
Organism: Streptococcus thermophilus LMD-9 (Prokaryotes > Bacteria > Bacilli > Streptococcus) (part 1 of 2)
Derived from the reference map by orthology, which does not show that the pathway is active here.

Reaction sequence 1
1. Pyruvate <=> (S)-2-Acetolactate. (S)-2-Acetolactate + CO2 <=> 2 Pyruvate (R00226, EC 2.2.1.6). Catalysed by acetolactate synthase I/II/III large subunit: STER_0940, STER_1850; acetolactate synthase I/III small subunit: STER_1849.
2. (S)-2-Acetolactate <=> 3-Hydroxy-3-methyl-2-oxobutanoic acid (R05071, EC 1.1.1.86). Catalysed by ketol-acid reductoisomerase: STER_1848.
3. 3-Hydroxy-3-methyl-2-oxobutanoic acid <=> (R)-2,3-Dihydroxy-3-methylbutanoate. (R)-2,3-Dihydroxy-3-methylbutanoate + NADP+ <=> 3-Hydroxy-3-methyl-2-oxobutanoic acid + NADPH + H+ (R04440, EC 1.1.1.86). Catalysed by ketol-acid reductoisomerase: STER_1848.
Alternative to steps 2-3: (S)-2-Acetolactate => (R)-2,3-Dihydroxy-3-methylbutanoate. (R)-2,3-Dihydroxy-3-methylbutanoate + NADP+ <=> (S)-2-Acetolactate + NADPH + H+ (R04439, EC 1.1.1.86). Catalysed by ketol-acid reductoisomerase: STER_1848.
4. (R)-2,3-Dihydroxy-3-methylbutanoate <=> 3-Methyl-2-oxobutanoic acid. (R)-2,3-Dihydroxy-3-methylbutanoate <=> 3-Methyl-2-oxobutanoic acid + H2O (R04441, EC 4.2.1.9). Catalysed by dihydroxy-acid dehydratase: STER_1566, STER_1851.
5. 3-Methyl-2-oxobutanoic acid <=> L-Valine. L-Valine + 2-Oxoglutarate <=> 3-Methyl-2-oxobutanoic acid + L-Glutamate (R01214, EC 2.6.1.42). Catalysed by branched-chain amino acid aminotransferase: STER_0635.
6. New starting compound: 2-Oxobutanoate <=> (S)-2-Aceto-2-hydroxybutanoate. Pyruvate + 2-Oxobutanoate <=> (S)-2-Aceto-2-hydroxybutanoate + CO2 (R08648, EC 2.2.1.6). Catalysed by acetolactate synthase I/II/III large subunit: STER_0940, STER_1850; acetolactate synthase I/III small subunit: STER_1849.
7. (S)-2-Aceto-2-hydroxybutanoate <=> (R)-3-Hydroxy-3-methyl-2-oxopentanoate (R05069, EC 1.1.1.86). Catalysed by ketol-acid reductoisomerase: STER_1848.
8. (R)-3-Hydroxy-3-methyl-2-oxopentanoate <=> (R)-2,3-Dihydroxy-3-methylpentanoate. (R)-2,3-Dihydroxy-3-methylpentanoate + NADP+ <=> (R)-3-Hydroxy-3-methyl-2-oxopentanoate + NADPH + H+ (R05068, EC 1.1.1.86). Catalysed by ketol-acid reductoisomerase: STER_1848.
9. (R)-2,3-Dihydroxy-3-methylpentanoate <=> (S)-3-Methyl-2-oxopentanoic acid. (R)-2,3-Dihydroxy-3-methylpentanoate <=> (S)-3-Methyl-2-oxopentanoic acid + H2O (R05070, EC 4.2.1.9). Catalysed by dihydroxy-acid dehydratase: STER_1566, STER_1851.
10. (S)-3-Methyl-2-oxopentanoic acid <=> L-Isoleucine. L-Isoleucine + 2-Oxoglutarate <=> (S)-3-Methyl-2-oxopentanoic acid + L-Glutamate (R02199, EC 2.6.1.42). Catalysed by branched-chain amino acid aminotransferase: STER_0635.

Reaction sequence 2
1. 5-Phospho-alpha-D-ribose 1-diphosphate <=> 1-(5-Phospho-D-ribosyl)-ATP. 1-(5-Phospho-D-ribosyl)-ATP + Diphosphate <=> ATP + 5-Phospho-alpha-D-ribose 1-diphosphate (R01071, EC 2.4.2.17). Catalysed by ATP phosphoribosyltransferase: STER_1205; ATP phosphoribosyltransferase regulatory subunit: STER_1206.
2. 1-(5-Phospho-D-ribosyl)-ATP <=> Phosphoribosyl-AMP. 1-(5-Phospho-D-ribosyl)-ATP + H2O <=> Phosphoribosyl-AMP + Diphosphate (R04035, EC 3.6.1.31). Catalysed by phosphoribosyl-ATP pyrophosphohydrolase: STER_1198.
3. Phosphoribosyl-AMP <=> 5-(5-Phospho-D-ribosylaminoformimino)-1-(5-phosphoribosyl)-imidazole-4-carboxamide. Phosphoribosyl-AMP + H2O <=> 5-(5-Phospho-D-ribosylaminoformimino)-1-(5-phosphoribosyl)-imidazole-4-carboxamide (R04037, EC 3.5.4.19). Catalysed by phosphoribosyl-AMP cyclohydrolase: STER_1199.
4. 5-(5-Phospho-D-ribosylaminoformimino)-1-(5-phosphoribosyl)-imidazole-4-carboxamide <=> N-(5'-Phospho-D-1'-ribulosylformimino)-5-amino-1-(5''-phospho-D-ribosyl)-4-imidazolecarboxamide (R04640, EC 5.3.1.16). Catalysed by phosphoribosylformimino-5-aminoimidazole carboxamide ribotide isomerase: STER_1201.
5. N-(5'-Phospho-D-1'-ribulosylformimino)-5-amino-1-(5''-phospho-D-ribosyl)-4-imidazolecarboxamide <=> D-erythro-1-(Imidazol-4-yl)glycerol 3-phosphate. N-(5'-Phospho-D-1'-ribulosylformimino)-5-amino-1-(5''-phospho-D-ribosyl)-4-imidazolecarboxamide + L-Glutamine <=> D-erythro-1-(Imidazol-4-yl)glycerol 3-phosphate + 1-(5'-Phosphoribosyl)-5-amino-4-imidazolecarboxamide + L-Glutamate (R04558, EC 4.3.2.10). Catalysed by imidazole glycerol-phosphate synthase subunit HisF: STER_1200; imidazole glycerol-phosphate synthase subunit HisH: STER_1202.
6. D-erythro-1-(Imidazol-4-yl)glycerol 3-phosphate <=> 3-(Imidazol-4-yl)-2-oxopropyl phosphate. D-erythro-1-(Imidazol-4-yl)glycerol 3-phosphate <=> 3-(Imidazol-4-yl)-2-oxopropyl phosphate + H2O (R03457, EC 4.2.1.19). Catalysed by imidazoleglycerol-phosphate dehydratase: STER_1203.
7. 3-(Imidazol-4-yl)-2-oxopropyl phosphate <=> L-Histidinol phosphate. L-Histidinol phosphate + 2-Oxoglutarate <=> 3-(Imidazol-4-yl)-2-oxopropyl phosphate + L-Glutamate (R03243, EC 2.6.1.9). Catalysed by histidinol-phosphate aminotransferase: STER_1207.
8. L-Histidinol phosphate <=> L-Histidinol. L-Histidinol phosphate + H2O <=> L-Histidinol + Orthophosphate (R03013, EC 3.1.3.15). Catalysed by histidinol-phosphatase (PHP family): STER_1212.
9. L-Histidinol <=> L-Histidinal. L-Histidinol + NAD+ <=> L-Histidinal + NADH + H+ (R03012, EC 1.1.1.23). Catalysed by histidinol dehydrogenase: STER_1204.
10. L-Histidinal <=> L-Histidine. L-Histidinal + H2O + NAD+ <=> L-Histidine + NADH + H+ (R01163, EC 1.1.1.23). Catalysed by histidinol dehydrogenase: STER_1204.

Reaction sequence 3
1. Chorismate <=> Anthranilate. Chorismate + Ammonia <=> Anthranilate + Pyruvate + H2O (R00985, EC 4.1.3.27). Catalysed by anthranilate synthase component I: STER_1554; anthranilate synthase component II: STER_1553. Alternatively: Chorismate + L-Glutamine <=> Anthranilate + Pyruvate + L-Glutamate (R00986, EC 4.1.3.27). Catalysed by anthranilate synthase component I: STER_1554; anthranilate synthase component II: STER_1553.
2. Anthranilate <=> N-(5-Phospho-D-ribosyl)anthranilate. N-(5-Phospho-D-ribosyl)anthranilate + Diphosphate <=> Anthranilate + 5-Phospho-alpha-D-ribose 1-diphosphate (R01073, EC 2.4.2.18). Catalysed by anthranilate phosphoribosyltransferase: STER_1552.
3. N-(5-Phospho-D-ribosyl)anthranilate <=> 1-(2-Carboxyphenylamino)-1-deoxy-D-ribulose 5-phosphate (R03509, EC 5.3.1.24). Catalysed by phosphoribosylanthranilate isomerase: STER_1550.
4. 1-(2-Carboxyphenylamino)-1-deoxy-D-ribulose 5-phosphate <=> Indoleglycerol phosphate. 1-(2-Carboxyphenylamino)-1-deoxy-D-ribulose 5-phosphate <=> Indoleglycerol phosphate + CO2 + H2O (R03508, EC 4.1.1.48). Catalysed by indole-3-glycerol phosphate synthase: STER_1551.
5. Indoleglycerol phosphate <=> L-Tryptophan. L-Serine + Indoleglycerol phosphate <=> L-Tryptophan + D-Glyceraldehyde 3-phosphate + H2O (R02722, EC 4.2.1.20). Catalysed by tryptophan synthase alpha chain: STER_1548; tryptophan synthase beta chain: STER_1549.

Reaction sequence 4
1. L-Aspartate <=> 4-Phospho-L-aspartate. ATP + L-Aspartate <=> ADP + 4-Phospho-L-aspartate (R00480, EC 2.7.2.4). Catalysed by aspartate kinase: STER_0425.
2. 4-Phospho-L-aspartate <=> L-Aspartate 4-semialdehyde. L-Aspartate 4-semialdehyde + Orthophosphate + NADP+ <=> 4-Phospho-L-aspartate + NADPH + H+ (R02291, EC 1.2.1.11). Catalysed by aspartate-semialdehyde dehydrogenase: STER_1274.
3. L-Aspartate 4-semialdehyde <=> L-Homoserine. L-Homoserine + NAD+ <=> L-Aspartate 4-semialdehyde + NADH + H+ (R01773, EC 1.1.1.3). Catalysed by homoserine dehydrogenase: STER_0506. Alternatively: L-Homoserine + NADP+ <=> L-Aspartate 4-semialdehyde + NADPH + H+ (R01775, EC 1.1.1.3). Catalysed by homoserine dehydrogenase: STER_0506.
4. L-Homoserine <=> O-Phospho-L-homoserine. ATP + L-Homoserine <=> ADP + O-Phospho-L-homoserine (R01771, EC 2.7.1.39). Catalysed by homoserine kinase: STER_0507.
5. O-Phospho-L-homoserine <=> L-Threonine. O-Phospho-L-homoserine + H2O <=> L-Threonine + Orthophosphate (R01466, EC 4.2.3.1). Catalysed by threonine synthase: STER_1857.

Reaction sequence 5
1. 3-Methyl-2-oxobutanoic acid + Acetyl-CoA <=> alpha-Isopropylmalate. alpha-Isopropylmalate + CoA <=> Acetyl-CoA + 3-Methyl-2-oxobutanoic acid + H2O (R01213, EC 2.3.3.13). Catalysed by 2-isopropylmalate synthase: STER_1171.
2. alpha-Isopropylmalate <=> (2R,3S)-3-Isopropylmalate. alpha-Isopropylmalate <=> 2-Isopropylmaleate + H2O (R03968, EC 4.2.1.33). Catalysed by 3-isopropylmalate/(R)-2-methylmalate dehydratase large subunit: STER_1168; 3-isopropylmalate/(R)-2-methylmalate dehydratase small subunit: STER_1167. Then: (2R,3S)-3-Isopropylmalate <=> 2-Isopropylmaleate + H2O (R04001, EC 4.2.1.33). Catalysed by 3-isopropylmalate/(R)-2-methylmalate dehydratase large subunit: STER_1168; 3-isopropylmalate/(R)-2-methylmalate dehydratase small subunit: STER_1167.
3. (2R,3S)-3-Isopropylmalate => 4-Methyl-2-oxopentanoate. (2R,3S)-3-Isopropylmalate + NAD+ <=> (2S)-2-Isopropyl-3-oxosuccinate + NADH + H+ (R04426, EC 1.1.1.85). Catalysed by 3-isopropylmalate dehydrogenase: STER_1170. Then: 4-Methyl-2-oxopentanoate + CO2 <=> (2S)-2-Isopropyl-3-oxosuccinate (R01652). Non-enzymatic.

Reaction sequence 6
1. D-Glucose 1-phosphate <=> dTDP-glucose. dTTP + D-Glucose 1-phosphate <=> Diphosphate + dTDP-glucose (R02328, EC 2.7.7.24). Catalysed by glucose-1-phosphate thymidylyltransferase: STER_1224.
2. dTDP-glucose <=> dTDP-4-oxo-6-deoxy-D-glucose. dTDP-glucose <=> dTDP-4-oxo-6-deoxy-D-glucose + H2O (R06513, EC 4.2.1.46). Catalysed by dTDP-glucose 4,6-dehydratase: STER_1222.
3. dTDP-4-oxo-6-deoxy-D-glucose <=> dTDP-4-dehydro-beta-L-rhamnose (R06514, EC 5.1.3.13). Catalysed by dTDP-4-dehydrorhamnose 3,5-epimerase: STER_0656, STER_1223.
4. dTDP-4-dehydro-beta-L-rhamnose <=> dTDP-L-rhamnose. dTDP-L-rhamnose + NADP+ <=> dTDP-4-dehydro-beta-L-rhamnose + NADPH + H+ (R02777, EC 1.1.1.133). Catalysed by dTDP-4-dehydrorhamnose reductase: STER_1444.

Reaction sequence 7
1. Dimethylallyl diphosphate + Isopentenyl diphosphate <=> Geranyl diphosphate. Dimethylallyl diphosphate + Isopentenyl diphosphate <=> Diphosphate + Geranyl diphosphate (R01658, EC 2.5.1.1). Catalysed by geranylgeranyl diphosphate synthase, type II: STER_1182.
2. Geranyl diphosphate + Isopentenyl diphosphate <=> trans,trans-Farnesyl diphosphate. Geranyl diphosphate + Isopentenyl diphosphate <=> Diphosphate + trans,trans-Farnesyl diphosphate (R02003, EC 2.5.1.10). Catalysed by geranylgeranyl diphosphate synthase, type II: STER_1182.
3. trans,trans-Farnesyl diphosphate + Isopentenyl diphosphate <=> Geranylgeranyl diphosphate. trans,trans-Farnesyl diphosphate + Isopentenyl diphosphate <=> Diphosphate + Geranylgeranyl diphosphate (R02061, EC 2.5.1.29). Catalysed by geranylgeranyl diphosphate synthase, type II: STER_1182.

Reaction sequence 8
1. L-Serine <=> O-Acetyl-L-serine. L-Serine + Acetyl-CoA <=> O-Acetyl-L-serine + CoA (R00586, EC 2.3.1.30). Catalysed by serine O-acetyltransferase: STER_0116, STER_0887.
2. O-Acetyl-L-serine + Hydrogen sulfide <=> L-Cysteine. O-Acetyl-L-serine + Hydrogen sulfide <=> L-Cysteine + Acetate (R00897, EC 2.5.1.47). Catalysed by cysteine synthase: STER_0404, STER_0885.

Reaction sequence 9 (genes listed for only part of it)
1. L-Aspartate <=> 4-Phospho-L-aspartate. Reaction R00480 (STER_0425), as in step 1 of reaction sequence 4.
2. 4-Phospho-L-aspartate <=> L-Aspartate 4-semialdehyde. Reaction R02291 (STER_1274), as in step 2 of reaction sequence 4.
3. L-Aspartate 4-semialdehyde <=> (2S,4S)-4-Hydroxy-2,3,4,5-tetrahydrodipicolinate. L-Aspartate 4-semialdehyde + Pyruvate <=> (2S,4S)-4-Hydroxy-2,3,4,5-tetrahydrodipicolinate + H2O (R10147, EC 4.3.3.7). Catalysed by 4-hydroxy-tetrahydrodipicolinate synthase: STER_1273.
4. (2S,4S)-4-Hydroxy-2,3,4,5-tetrahydrodipicolinate <=> 2,3,4,5-Tetrahydrodipicolinate. 2,3,4,5-Tetrahydrodipicolinate + NAD+ + H2O <=> (2S,4S)-4-Hydroxy-2,3,4,5-tetrahydrodipicolinate + NADH + H+ (R04198, EC 1.17.1.8). Catalysed by 4-hydroxy-tetrahydrodipicolinate reductase: STER_0460. Alternatively: 2,3,4,5-Tetrahydrodipicolinate + NADP+ + H2O <=> (2S,4S)-4-Hydroxy-2,3,4,5-tetrahydrodipicolinate + NADPH + H+ (R04199, EC 1.17.1.8). Catalysed by 4-hydroxy-tetrahydrodipicolinate reductase: STER_0460.
5. 2,3,4,5-Tetrahydrodipicolinate <=> LL-2,6-Diaminoheptanedioate. Reaction R07613. No gene is listed for this step.
6. LL-2,6-Diaminoheptanedioate <=> meso-2,6-Diaminoheptanedioate. Reaction R02735. No gene is listed for this step.
7. meso-2,6-Diaminoheptanedioate <=> L-Lysine. meso-2,6-Diaminoheptanedioate <=> L-Lysine + CO2 (R00451, EC 4.1.1.20). Catalysed by diaminopimelate decarboxylase: STER_0299.

Reaction sequence 10 (genes listed for only part of it)
1. Phosphoenolpyruvate + D-Erythrose 4-phosphate <=> 2-Dehydro-3-deoxy-D-arabino-heptonate 7-phosphate. Phosphoenolpyruvate + D-Erythrose 4-phosphate + H2O <=> 2-Dehydro-3-deoxy-D-arabino-heptonate 7-phosphate + Orthophosphate (R01826, EC 2.5.1.54). Catalysed by 3-deoxy-7-phosphoheptulonate synthase: STER_1703, STER_1704.
2. 2-Dehydro-3-deoxy-D-arabino-heptonate 7-phosphate <=> 3-Dehydroquinate. 2-Dehydro-3-deoxy-D-arabino-heptonate 7-phosphate <=> 3-Dehydroquinate + Orthophosphate (R03083, EC 4.2.3.4). Catalysed by 3-dehydroquinate synthase: STER_0690.
3. 3-Dehydroquinate <=> 3-Dehydroshikimate. 3-Dehydroquinate <=> 3-Dehydroshikimate + H2O (R03084, EC 4.2.1.10). Catalysed by 3-dehydroquinate dehydratase I: STER_0688.
4. 3-Dehydroshikimate <=> Shikimate. Reaction R02413. No gene is listed for this step.
5. Shikimate <=> Shikimate 3-phosphate. ATP + Shikimate <=> ADP + Shikimate 3-phosphate (R02412, EC 2.7.1.71). Catalysed by shikimate kinase: STER_0696.
6. Shikimate 3-phosphate <=> 5-O-(1-Carboxyvinyl)-3-phosphoshikimate. Phosphoenolpyruvate + Shikimate 3-phosphate <=> Orthophosphate + 5-O-(1-Carboxyvinyl)-3-phosphoshikimate (R03460, EC 2.5.1.19). Catalysed by 3-phosphoshikimate 1-carboxyvinyltransferase: STER_0695.
7. 5-O-(1-Carboxyvinyl)-3-phosphoshikimate <=> Chorismate. 5-O-(1-Carboxyvinyl)-3-phosphoshikimate <=> Chorismate + Orthophosphate (R01714, EC 4.2.3.5). Catalysed by chorismate synthase: STER_0691.

Reaction sequence 11 (genes listed for only part of it)
1. Acetyl-CoA <=> Acetoacetyl-CoA. Reaction R00238. No gene is listed for this step.
2. Acetoacetyl-CoA + Acetyl-CoA <=> (S)-3-Hydroxy-3-methylglutaryl-CoA. (S)-3-Hydroxy-3-methylglutaryl-CoA + CoA <=> Acetyl-CoA + H2O + Acetoacetyl-CoA (R01978, EC 2.3.3.10). Catalysed by hydroxymethylglutaryl-CoA synthase: STER_0621.
3. (S)-3-Hydroxy-3-methylglutaryl-CoA <=> (R)-Mevalonate. Reaction R02082. No gene is listed for this step.
4. (R)-Mevalonate <=> (R)-5-Phosphomevalonate. ATP + (R)-Mevalonate <=> ADP + (R)-5-Phosphomevalonate (R02245, EC 2.7.1.36). Catalysed by mevalonate kinase: STER_0598.
5. (R)-5-Phosphomevalonate <=> (R)-5-Diphosphomevalonate. ATP + (R)-5-Phosphomevalonate <=> ADP + (R)-5-Diphosphomevalonate (R03245, EC 2.7.4.2). Catalysed by phosphomevalonate kinase: STER_0600.
6. (R)-5-Diphosphomevalonate <=> Isopentenyl diphosphate. ATP + (R)-5-Diphosphomevalonate <=> ADP + Orthophosphate + Isopentenyl diphosphate + CO2 (R01121, EC 4.1.1.33). Catalysed by diphosphomevalonate decarboxylase: STER_0599.
7. Isopentenyl diphosphate <=> Dimethylallyl diphosphate (R01123, EC 5.3.3.2). Catalysed by isopentenyl-diphosphate Delta-isomerase: STER_0601.

Reaction sequence 12 (genes listed for only part of it)
1. Ammonia <=> L-Glutamine. ATP + L-Glutamate + Ammonia <=> ADP + Orthophosphate + L-Glutamine (R00253, EC 6.3.1.2). Catalysed by glutamine synthetase: STER_1751.
2. L-Glutamine <=> Carbamoyl phosphate. 2 ATP + L-Glutamine + HCO3- + H2O <=> 2 ADP + Orthophosphate + L-Glutamate + Carbamoyl phosphate (R00575, EC 6.3.5.5). Catalysed by carbamoyl-phosphate synthase large subunit: STER_0559; carbamoyl-phosphate synthase small subunit: STER_0558.
3. Carbamoyl phosphate <=> L-Citrulline. Carbamoyl phosphate + L-Ornithine <=> Orthophosphate + L-Citrulline (R01398, EC 2.1.3.3). Catalysed by ornithine carbamoyltransferase: STER_0649.
4. L-Citrulline <=> N-(L-Arginino)succinate. ATP + L-Citrulline + L-Aspartate <=> AMP + Diphosphate + N-(L-Arginino)succinate (R01954, EC 6.3.4.5). Catalysed by argininosuccinate synthase: STER_1792.
5. N-(L-Arginino)succinate <=> L-Arginine. N-(L-Arginino)succinate <=> Fumarate + L-Arginine (R01086, EC 4.3.2.1). Catalysed by argininosuccinate lyase: STER_1791.
6. L-Arginine <=> CO2 + Ammonia. Reaction R13308. No gene is listed for this step.

Reaction sequence 13
1. Chorismate <=> Prephenate (R01715, EC 5.4.99.5). Catalysed by chorismate mutase: STER_1146.
2. Prephenate <=> Phenylpyruvate. Prephenate <=> Phenylpyruvate + H2O + CO2 (R01373, EC 4.2.1.51). Catalysed by prephenate dehydratase: STER_0697.
3. Phenylpyruvate <=> L-Phenylalanine. L-Phenylalanine + 2-Oxoglutarate <=> Phenylpyruvate + L-Glutamate (R00694, EC 2.6.1.9). Catalysed by histidinol-phosphate aminotransferase: STER_1207.

Further reactions
(S)-3-Hydroxy-3-methylglutaryl-CoA <=> (R)-Mevalonate. (R)-Mevalonate + CoA + 2 NAD+ <=> (S)-3-Hydroxy-3-methylglutaryl-CoA + 2 NADH + 2 H+ (R02081, EC 1.1.1.88). Catalysed by hydroxymethylglutaryl-CoA reductase: STER_0620.
Protoporphyrin <=> Heme. Protoporphyrin + Fe2+ <=> Heme + 2 H+ (R00310, EC 4.98.1.1). Catalysed by protoporphyrin/coproporphyrin ferrochelatase: STER_0948.
2-Phosphoglycolate <=> Glycolate. 2-Phosphoglycolate + H2O <=> Glycolate + Orthophosphate (R01334, EC 3.1.3.18). Catalysed by phosphoglycolate phosphatase: STER_0956.
Glycine <=> L-Serine. 5,10-Methylenetetrahydrofolate + Glycine + H2O <=> Tetrahydrofolate + L-Serine (R00945, EC 2.1.2.1). Catalysed by glycine hydroxymethyltransferase: STER_0796.
Glycine <=> Ammonia. Glycine + Tetrahydrofolate + NAD+ <=> 5,10-Methylenetetrahydrofolate + Ammonia + CO2 + NADH + H+ (R01221, EC 1.4.1.27). Catalysed by dihydrolipoyl dehydrogenase: STER_1033.
5-Amino-6-(5'-phospho-D-ribitylamino)uracil <=> 5-Amino-6-(1-D-ribitylamino)uracil. 5-Amino-6-(5'-phospho-D-ribitylamino)uracil + H2O <=> 5-Amino-6-(1-D-ribitylamino)uracil + Orthophosphate (R07280, EC 3.1.3.104). Catalysed by 5-amino-6-(5-phospho-D-ribitylamino)uracil phosphatase: STER_0374.
Riboflavin <=> FMN. ATP + Riboflavin <=> ADP + FMN (R00549, EC 2.7.1.26). Catalysed by riboflavin kinase / FMN adenylyltransferase: STER_1001.
FMN <=> FAD. ATP + FMN <=> Diphosphate + FAD (R00161, EC 2.7.7.2). Catalysed by riboflavin kinase / FMN adenylyltransferase: STER_1001.
D-Fructose 6-phosphate <=> D-Mannose 6-phosphate. D-Mannose 6-phosphate <=> D-Fructose 6-phosphate (R00772, EC 5.3.1.8). Catalysed by mannose-6-phosphate isomerase: STER_1708.
Anthraniloyl-CoA <=> 2-Methylquinolin-4-ol. Anthraniloyl-CoA + 2 Malonyl-CoA <=> 2-Methylquinolin-4-ol + 3 CO2 + 3 CoA (R12049, EC 2.3.1.-). Catalysed by acyl carrier protein: STER_0048, STER_0430.
Indoleglycerol phosphate <=> Indole. Indoleglycerol phosphate <=> Indole + D-Glyceraldehyde 3-phosphate (R02340, EC 4.2.1.20). Catalysed by tryptophan synthase alpha chain: STER_1548; tryptophan synthase beta chain: STER_1549.
L-Methionine <=> S-Adenosyl-L-methionine. Orthophosphate + Diphosphate + S-Adenosyl-L-methionine <=> ATP + L-Methionine + H2O (R00177, EC 2.5.1.6). Catalysed by S-adenosylmethionine synthetase: STER_1135.
Acetyl-CoA + Oxaloacetate <=> Citrate. Citrate + CoA <=> Acetyl-CoA + H2O + Oxaloacetate (R00351, EC 2.3.3.1, 2.3.3.5). Catalysed by citrate synthase: STER_1245.
Citrate <=> cis-Aconitate. Citrate <=> cis-Aconitate + H2O (R01325, EC 4.2.1.3). Catalysed by aconitate hydratase: STER_1246.
cis-Aconitate <=> Isocitrate. Isocitrate <=> cis-Aconitate + H2O (R01900, EC 4.2.1.3). Catalysed by aconitate hydratase: STER_1246.
2-Dehydropantoate <=> (R)-Pantoate. (R)-Pantoate + NADP+ <=> 2-Dehydropantoate + NADPH + H+ (R02472, EC 1.1.1.169). Catalysed by 2-dehydropantoate 2-reductase: STER_0126.
L-Arogenate <=> L-Phenylalanine. L-Arogenate <=> L-Phenylalanine + H2O + CO2 (R00691, EC 4.2.1.51). Catalysed by prephenate dehydratase: STER_0697.
L-Glutamate + L-Cysteine => gamma-L-Glutamyl-L-cysteine. ATP + L-Glutamate + L-Cysteine <=> ADP + Orthophosphate + gamma-L-Glutamyl-L-cysteine (R00894, EC 6.3.2.2). Catalysed by glutamate---cysteine ligase: STER_1379.
trans,trans-Farnesyl diphosphate <=> di-trans,poly-cis-Undecaprenyl diphosphate. trans,trans-Farnesyl diphosphate + 8 Isopentenyl diphosphate <=> di-trans,poly-cis-Undecaprenyl diphosphate + 8 Diphosphate (R06447, EC 2.5.1.31). Catalysed by undecaprenyl diphosphate synthase: STER_0244.
Acyl-carrier protein + Malonyl-CoA <=> Malonyl-[acyl-carrier protein]. Malonyl-CoA + Acyl-carrier protein <=> CoA + Malonyl-[acyl-carrier protein] (R01626, EC 2.3.1.39). Catalysed by [acyl-carrier-protein] S-malonyltransferase: STER_0432.
Acetyl-CoA <=> Malonyl-CoA. ATP + Acetyl-CoA + HCO3- <=> ADP + Orthophosphate + Malonyl-CoA (R00742, EC 6.4.1.2). Catalysed by acetyl-CoA carboxylase, biotin carboxylase subunit: STER_0437; acetyl-CoA carboxylase carboxyl transferase subunit alpha: STER_0439; acetyl-CoA carboxylase carboxyl transferase subunit beta: STER_0438; acetyl-CoA carboxylase biotin carboxyl carrier protein: STER_0435.

Name of this pathway: Biosynthesis of secondary metabolites - Streptococcus thermophilus LMD-9
KEGG pathway ste01110
Class: Pathway map
